Glycine and Serine Metabolism in Capnocytophaga granulosa ATCC 51502
Subsystem of EMBL GEMs Capnocytophaga granulosa ATCC 51502, a genome-scale metabolic model of Capnocytophaga granulosa ATCC 51502. It holds 8 reactions and 9 genes.
The model file names no subsystems; reactions are grouped by the subsystem or pathway that their identifiers have in BiGG, VMH, KEGG or MetaCyc, so a group may be only a fragment of its pathway.

- NADP+ + D-Serine <=> 2-Aminomalonate semialdehyde + H+ + NADPH in the cytosol. D-serine dehydrogenase, encoded by DY242_RS04655.
- NADP+ + L-Serine <=> 2-Aminomalonate semialdehyde + H+ + NADPH in the cytosol. L-serine dehydrogenase (EC 1.1.1.276), encoded by DY242_RS04655 or DY242_RS04470.
- L-Serine + 5,6,7,8-Tetrahydrofolate <=> Glycine + H2O + 5,10-Methylenetetrahydrofolate in the cytosol. Glycine hydroxymethyltransferase, reversible (EC 2.1.2.1), encoded by glyA.
- Acetyl-CoA + Glycine <=> L-2-Amino-3-oxobutanoate + CoA in the cytosol. Glycine C-acetyltransferase (EC 2.3.1.37), encoded by DY242_RS10070 or DY242_RS06700.
- 3-Phospho-D-glycerate + NAD+ => 3-Phosphohydroxypyruvate + H+ + NADH in the cytosol. Phosphoglycerate dehydrogenase (EC 1.1.1.95), encoded by DY242_RS09420 or DY242_RS03055.
- 3-Phosphohydroxypyruvate + L-Glutamate => 2-Oxoglutarate + O-Phospho-L-serine in the cytosol. Phosphoserine transaminase (EC 2.6.1.52), encoded by serC.
- D-Serine => Ammonium + Pyruvate in the cytosol. D-serine deaminase (EC 4.3.1.18), encoded by WP_016419724.1.
- L-Serine => Ammonium + Pyruvate in the cytosol. L-serine deaminase (EC 4.3.1.19), encoded by WP_016419724.1.

Genes: DY242_RS04655, glyA, DY242_RS10070, DY242_RS06700, DY242_RS04470, DY242_RS09420, DY242_RS03055, serC, WP_016419724.1